Organism: Escherichia coli APEC O1
Category: Metabolite Pathway / Metabolic
Propagated by homology from SMP0002077

Description:
The pathway of methylphosphonate degradation starts with methylphosphonate being degrade by an ATP driven methylphosphonate degradation complex resulting in a alpha-D-ribose-1-methylphosphonate-5-triphosphate. This compound in turn is degraded by a water driven RPnTP hydrolase resulting in the release of a hydrogen ion, a pyrophosphate and a alpha-Dribose-1-methylphosphonate 5-phosphate. The latter compound is then involved with a carbon-phosphorous lyase resulting in the release of a methane and a 5-phospho-alpha-D-ribose 1,2-cyclic phosphate. This compound in turn gets degraded by a water driven 5-phospho-alpha-D-ribosyl 1,2-cyclic phosphate phosphodiesterase resulting in the release of a hydrogen ion and a alpha-D-ribose 1,5-biphosphate.

References:
PMID 2155230, PMID 1840580, PMID 7610040, PMID 21341651

Pathway: Methylphosphonate Degradation I (SMP0349087, PW354863)